KBase model GCF_000196615.1: Nicotinate and nicotinamide metabolism
Organism: Erwinia billingiae Eb661
14 reactions and 14 genes.
The model file names no subsystems; reactions are grouped by the subsystem or pathway that their identifiers have in BiGG, VMH, KEGG or MetaCyc, so a group may be only a fragment of its pathway.

reaction | equation | compartment | EC | gene rule | PMID
N-Ribosylnicotinamide:orthophosphate ribosyltransferase | Phosphate + N-Ribosylnicotinamide <-> H+ + Nicotinamide + Ribose 1-phosphate | cytosol | 2.4.2.1 | deoD | -
nicotinamide-D-ribonucleotide:diphosphate phospho-alpha-D-ribosyltransferase | PPi + Nicotinamide ribonucleotide <-> PRPP + Nicotinamide | cytosol | 2.4.2.12 | EBC_RS22455 | -
Nicotinate-nucleotide:pyrophosphate phosphoribosyltransferase (carboxylating) | H+ + PRPP + Quinolinate -> CO2 + PPi + Nicotinate ribonucleotide | cytosol | 2.4.2.19 | nadC | -
ATP:nicotinamide-nucleotide adenylyltransferase | ATP + Nicotinate ribonucleotide <-> PPi + Deamido-NAD | cytosol | 2.7.7.1, 2.7.7.18 | nadD | -
deamido-NAD+:ammonia ligase (AMP-forming) | ATP + NH3 + Deamido-NAD -> NAD + PPi + AMP + 2 H+ | cytosol | 6.3.1.5, 6.3.5.1 | nadE | -
Nicotinate D-ribonucleotide:diphosphate phosphoribosyltransferase | PPi + Nicotinate ribonucleotide <-> PRPP + Niacin | cytosol | 2.4.2.11 | pncB | -
Nicotinate D-ribonucleoside:orthophosphate ribosyltransferase | Phosphate + Nicotinate D-ribonucleoside <-> H+ + Niacin + Ribose 1-phosphate | cytosol | 2.4.2.1 | deoD | -
Nicotinamide amidohydrolase | H2O + Nicotinamide -> NH3 + Niacin | cytosol | 3.5.1.19, 3.5.1.4 | pncA | -
NADPH:NAD+ oxidoreductase (B-specific) | NAD + NADPH <-> NADH + NADP | cytosol | 1.6.1.1, 1.6.1.2, 1.6.1.3 | sthA or pntA or pntB | -
ATP:N-ribosylnicotinamide 5'-phosphotransferase | ATP + N-Ribosylnicotinamide <-> ADP + H+ + Nicotinamide ribonucleotide | cytosol | 2.7.1.22 | nadR | -
ATP:nicotinamide-nucleotide adenylyltransferase | ATP + Nicotinamide ribonucleotide <-> NAD + PPi | cytosol | 2.7.7.1, 2.7.7.18 | nadR | -
ATP:NAD+ 2'-phosphotransferase | ATP + NAD <-> NADP + ADP + H+ | cytosol | 2.7.1.23 | nadK | -
L-aspartate:oxygen oxidoreductase | O2 + L-Aspartate -> H2O2 + H+ + Iminoaspartate | cytosol | 1.4.3.16 | nadB | -
glycerone phosphate:iminosuccinate alkyltransferase (cyclizing) | Glycerone-phosphate + Iminoaspartate -> 2 H2O + Phosphate + Quinolinate | cytosol | 2.5.1.72 | nadA | -

Genes: nadA, nadC, EBC_RS22455, pncA, nadD, deoD, nadR, sthA, pntA, pntB, pncB, nadK, nadB, nadE